Glycerophospholipid metabolism in an organism or community that the file does not name
Subsystem of target_model_Cluster30_nrps (kaist-sbml/gem), a genome-scale metabolic model of an organism or community that the file does not name. It holds 5 reactions and 17 genes.

1. Phosphatidylcholine cholinephosphohydrolase (R01312)
   phosphatidylcholine + H2O <=> choline phosphate + 1,2-diacyl-sn-glycerol + H+  (cytoplasm)
   Genes: SAP1_RS09095 or SAP1_RS30845

2. Phosphatidylethanolamine ethanolaminephosphohydrolase (R02052)
   H+ + 1,2-diacyl-sn-glycerol + phosphoethanolamine <=> H2O + phosphatidylethanolamine zwitterion  (cytoplasm)
   Genes: SAP1_RS09095 or SAP1_RS30845

3. phosphatidylethanolamine 2-acylhydrolase (R02053)
   1-Acyl-sn-glycero-3-phosphoethanolamine + Fatty <=> phosphatidylethanolamine zwitterion + H2O  (cytoplasm)
   Genes: SAP1_RS29895 or SAP1_RS05900 or SAP1_RS17315 or SAP1_RS36460 or SAP1_RS11110 or SAP1_RS35725 or SAP1_RS20135 or SAP1_RS10390 or SAP1_RS37660 or SAP1_RS32870 or SAP1_RS10980 or SAP1_RS08710 or SAP1_RS18205 or SAP1_RS33890 or SAP1_RS26820

4. Phosphatidylglycerol cholinephosphohydrolase (R02027)
   H+ + 1,2-diacyl-sn-glycerol + Glycerol 3-phosphate <=> H2O + a phosphatidylglycerol  (cytoplasm)
   Genes: SAP1_RS09095 or SAP1_RS30845

5. phosphatidylcholine 2-acylhydrolase (R01315)
   H2O + phosphatidylcholine <=> 1-Acyl-sn-glycero-3-phosphocholine + Fatty + H+  (cytoplasm)
   Genes: SAP1_RS29895 or SAP1_RS05900 or SAP1_RS17315 or SAP1_RS36460 or SAP1_RS11110 or SAP1_RS35725 or SAP1_RS20135 or SAP1_RS10390 or SAP1_RS37660 or SAP1_RS32870 or SAP1_RS10980 or SAP1_RS08710 or SAP1_RS18205 or SAP1_RS33890 or SAP1_RS26820